Path2Models BMID000000141486: Citrate cycle (TCA cycle)
Organism: Methanothermobacter marburgensis (strain DSM 2133 / 14651 / NBRC 100331 / OCM 82 / Marburg)
21 reactions and 28 genes.
The model assigns no subsystems; reactions are grouped by the KEGG pathway of their KEGG reaction, so a group may be only a fragment of its pathway. Arrows are two-way because the pipeline did not curate directions.

1. enzyme N6-(dihydrolipoyl)lysine:NAD+ oxidoreductase, EC 1.8.1.4
   H(+) + NADH(2-) + Enzyme N6-(lipoyl)lysine <-> dihydrolipoylprotein + NAD(+)  (intracellular)
   Genes: MTBMA_RS01135 or MTBMA_RS04520 or MTBMA_RS04525 or MTBMA_RS06910 or MTBMA_RS06915 or korB or MTBMA_RS06925 or porB or porA or porD or porC

2. succinyl-CoA:enzyme N6-(dihydrolipoyl)lysine S-succinyltransferase, EC 2.3.1.61
   dihydrolipoylprotein + succinyl-CoA(5-) <-> CoA + [Dihydrolipoyllysine-residue succinyltransferase] S-succinyldihydrolipoyllysine  (intracellular)
   Genes: MTBMA_RS01135 or MTBMA_RS04520 or MTBMA_RS04525 or MTBMA_RS06910 or MTBMA_RS06915 or korB or MTBMA_RS06925

3. R03316, EC 1.2.4.2
   [Dihydrolipoyllysine-residue succinyltransferase] S-succinyldihydrolipoyllysine + Thiamine diphosphate <-> 3-Carboxy-1-hydroxypropyl-ThPP + Enzyme N6-(lipoyl)lysine  (intracellular)
   Genes: MTBMA_RS01135 or MTBMA_RS04520 or MTBMA_RS04525 or MTBMA_RS06910 or MTBMA_RS06915 or korB or MTBMA_RS06925

4. R00621, EC 1.2.4.2
   2 H(+) + 2-oxoglutarate + Thiamine diphosphate <-> CO(2) + 3-Carboxy-1-hydroxypropyl-ThPP  (intracellular)
   Genes: MTBMA_RS01135 or MTBMA_RS04520 or MTBMA_RS04525 or MTBMA_RS06910 or MTBMA_RS06915 or korB or MTBMA_RS06925

5. pyruvate:ferredoxin 2-oxidoreductase (CoA-acetylating), EC 1.2.7.-, 1.2.7.1
   H(+) + CO(2) + reduced ferredoxin + acetyl-CoA(4-) <-> CoA + oxidized ferredoxin + pyruvate  (intracellular)
   Genes: porB or porA or porD or porC or MTBMA_RS01135

6. 2-oxoglutarate:ferredoxin oxidoreductase (decarboxylating), EC 1.2.7.3
   2 H(+) + CO(2) + 2 reduced ferredoxin + succinyl-CoA(5-) <-> CoA + 2 oxidized ferredoxin + 2-oxoglutarate  (intracellular)
   Genes: MTBMA_RS04520 or MTBMA_RS04525 or MTBMA_RS06910 or MTBMA_RS06915 or korB or MTBMA_RS06925 or MTBMA_RS01135

7. Pyruvate:carbon-dioxide ligase (ADP-forming), EC 6.4.1.1
   pyruvate + ATP + bicarbonate <-> H(+) + oxaloacetate + ADP + phosphate  (intracellular)
   Genes: oadA

8. acetyl-CoA:oxaloacetate C-acetyltransferase (thioester-hydrolysing), EC 2.3.3.1, 2.3.3.3, 4.1.3.7
   H2O + acetyl-CoA(4-) + oxaloacetate <-> H(+) + CoA + citrate  (intracellular)
   Genes: MTBMA_RS01480 or MTBMA_RS06580

9. acetyl-CoA:oxaloacetate C-acetyltransferase [(pro-S)-carboxymethyl-forming, ADP-phosphorylating], EC 2.3.3.8, 4.1.3.6
   CoA + citrate + ATP <-> acetyl-CoA(4-) + oxaloacetate + ADP + phosphate  (intracellular)
   Genes: MTBMA_RS01480 or MTBMA_RS06580

10. acetyl-CoA:enzyme N6-(dihydrolipoyl)lysine S-acetyltransferase, EC 2.3.1.12
   dihydrolipoylprotein + acetyl-CoA(4-) <-> CoA + [Dihydrolipoyllysine-residue acetyltransferase] S-acetyldihydrolipoyllysine  (intracellular)
   Genes: MTBMA_RS01135 or porB or porA or porD or porC

11. R03270, EC 1.2.4.1
   H(+) + [Dihydrolipoyllysine-residue acetyltransferase] S-acetyldihydrolipoyllysine + Thiamine diphosphate <-> 2-Hydroxyethyl-ThPP + Enzyme N6-(lipoyl)lysine  (intracellular)
   Genes: MTBMA_RS01135 or porB or porA or porD or porC

12. pyruvate:thiamin diphosphate acetaldehydetransferase (decarboxylating), EC 1.2.4.1, 2.2.1.6, 4.1.1.1
   H(+) + H(+) + pyruvate + Thiamine diphosphate <-> CO(2) + 2-Hydroxyethyl-ThPP  (intracellular)
   Genes: ilvN or MTBMA_RS00155 or MTBMA_RS00930 or MTBMA_RS09215 or MTBMA_RS01135 or porB or porA or porD or porC

13. ATP:oxaloacetate carboxy-lyase (transphosphorylating;phosphoenolpyruvate-forming), EC 4.1.1.49
   CO(2) + ADP + phosphoenolpyruvate <-> ATP + oxaloacetate  (intracellular)
   Genes: ppcA

14. (S)-malate:NAD+ oxidoreductase, EC 1.1.1.299, 1.1.1.37, 1.1.1.38
   H(+) + NADH(2-) + oxaloacetate <-> NAD(+) + (S)-malate  (intracellular)
   Genes: MTBMA_RS03150

15. (S)-malate hydro-lyase (fumarate-forming), EC 4.2.1.2
   H2O + fumarate(2-) <-> (S)-malate  (intracellular)
   Genes: MTBMA_RS01530 or MTBMA_RS02370 or MTBMA_RS06585 or MTBMA_RS07310

16. GTP:oxaloacetate carboxy-lyase (adding GTP;phosphoenolpyruvate-forming), EC 4.1.1.32
   H(+) + oxaloacetate + GTP <-> CO(2) + GDP(2-) + phosphoenolpyruvate  (intracellular)
   Genes: ppcA

17. ITP:oxaloacetate carboxy-lyase (adding ITP; phosphoenolpyruvate-forming), EC 4.1.1.32, 4.1.1.49
   H(+) + CO(2) + phosphoenolpyruvate + IDP <-> ITP(3-) + oxaloacetate  (intracellular)
   Genes: ppcA

18. Succinate:CoA ligase (IDP-forming), EC 6.2.1.4
   H(+) + phosphate + IDP + succinyl-CoA(5-) <-> CoA + succinate(2-) + ITP(3-)  (intracellular)
   Genes: sucD or sucC

19. Succinate:CoA ligase (ADP-forming), EC 6.2.1.4, 6.2.1.5
   ADP + phosphate + succinyl-CoA(5-) <-> CoA + succinate(2-) + ATP  (intracellular)
   Genes: sucD or sucC

20. Succinate:CoA ligase (GDP-forming), EC 6.2.1.4
   H(+) + CoA + succinate(2-) + GTP <-> GDP(2-) + phosphate + succinyl-CoA(5-)  (intracellular)
   Genes: sucD or sucC

21. Succinate:ubiquinone oxidoreductase, EC 1.3.5.1
   succinate(2-) + Ubiquinone <-> Ubiquinol + fumarate(2-)  (intracellular)
   Genes: tfrA or tfrB